1263758.3 (emmamglass/PATHGENN): One carbon pool by folate
Organism: Mycoplasmoides pneumoniae 51494
11 reactions and 6 genes.
The model file names no subsystems; reactions are grouped by the subsystem or pathway that their identifiers have in BiGG, VMH, KEGG or MetaCyc, so a group may be only a fragment of its pathway.
The model names genes by KEGG entries, such as mpn:MPN348. These are probably homologs, not this organism's own genes.

1. 5-Formyltetrahydrofolate Cyclo-Ligase (rxn32228_c), EC 6.3.3.2
   5-Formyltetrahydrofolate + ATP => 5-10-Methenyltetrahydrofolate + ADP + Phosphate  (cytosol)
   Genes: mpn:MPN348

2. Methenyltetrahydrofolate Cyclohydrolase (rxn35246_c), EC 3.5.4.9
   H+ + 10-Formyltetrahydrofolate <=> H2O + 5-10-Methenyltetrahydrofolate  (cytosol)
   Genes: mpn:MPN017

3. Methylenetetrahydrofolate Dehydrogenase (Nadp+) (rxn32777_c), EC 1.5.1.5
   NADPH + 5-10-Methenyltetrahydrofolate <=> NADP + 5-10-Methylenetetrahydrofolate  (cytosol)
   Genes: mpn:MPN017

4. N2-Formyl-N1-(5-phospho-D-ribosyl)glycinamide formyltransferase (rxn33724_c), EC 2.1.2.2
   GAR + H2O + 5-10-Methenyltetrahydrofolate => N-Formyl-GAR + 2 H+ + Tetrahydrofolate  (cytosol)

5. 10-Formyltetrahydrofolate:L-methionyl-tRNA N-formyltransferase (rxn30128_c), EC 2.1.2.9
   10-Formyltetrahydrofolate + L-Methionyl-tRNA <=> Tetrahydrofolate + N-Formylmethionyl-tRNA + H+  (cytosol)
   Genes: thef:E1B22_08265 or mpn:MPN543

6. 5,6,7,8-Tetrahydrofolate:Nadp+ Oxidoreductase (rxn12649_c), EC 1.5.1.3
   Folate + 2 NADPH + 2 H+ <=> 2 NADP + Tetrahydrofolate  (cytosol)
   Genes: mpn:MPN321 or miw:EER00_00670

7. 5,6,7,8-tetrahydrofolate:NADP+ oxidoreductase (rxn30104_c), EC 1.5.1.3
   NADP + Tetrahydrofolate <=> NADPH + H+ + Dihydrofolate  (cytosol)
   Genes: mpn:MPN321 or miw:EER00_00670

8. Dihydrofolate:NAD+ oxidoreductase (rxn01601_c), EC 1.5.1.3
   NAD + Dihydrofolate <=> NADH + H+ + Folate  (cytosol)
   Genes: mpn:MPN321 or miw:EER00_00670

9. 5,6,7,8-Tetrahydrofolate:NAD+ oxidoreductase (rxn14120_c), EC 1.5.1.3
   2 NAD + Tetrahydrofolate <=> 2 NADH + 2 H+ + Folate  (cytosol)
   Genes: mpn:MPN321 or miw:EER00_00670

10. Dihydrofolate:NADP+ oxidoreductase (rxn01602_c), EC 1.5.1.3
   NADP + Dihydrofolate <=> NADPH + H+ + Folate  (cytosol)
   Genes: mpn:MPN321 or miw:EER00_00670

11. 5,6,7,8-Tetrahydrofolate:NAD+ oxidoreductase (rxn32434_c), EC 1.5.1.3
   NADH + H+ + Dihydrofolate <=> NAD + Tetrahydrofolate  (cytosol)
   Genes: mpn:MPN321 or miw:EER00_00670